Model_iCZ946 (Fabian11lrg/CobraPy-Model-Photosynthesis): beta-Alanine metabolism
Organism: an organism or community that the file does not name
11 reactions and 13 genes.

reaction | equation | compartment | EC | gene rule | PMID
S-adenosylmethioninamine:spermidine 3-aminopropyltransferase | 5-Methylthioadenosine + H+ + Spermine ⇌ S-Adenosylmethioninamine + Spermidine | chloroplast | 2.5.1.22, 2.5.1.16 | maker_Scaffold_369-snap-gene-0.129 | -
spermidine dehydrogenase | H2O + O2 + Spermidine → 1,3-Diaminopropane + 4-Aminobutanal + Hydrogen peroxide | chloroplast | 1.5.99.6 | maker_Scaffold_65-snap-gene-0.312 | -
primary-amine oxidase | 1,3-Diaminopropane + H2O + O2 → beta-Aminopropion aldehyde + Hydrogen peroxide + Ammonium | chloroplast | 1.4.3.21 | maker_Scaffold_243-augustus-gene-0.221 | -
3-aminopropanal:NAD+ oxidoreductase | beta-Aminopropion aldehyde + H2O + Nicotinamide adenine dinucleotide → beta-Alanine + 2 H+ + Nicotinamide adenine dinucleotide - reduced | chloroplast | 1.2.1.3 | genemark_Scaffold_1312-abinit-gene-0.9 or maker_Scaffold_609-augustus-gene-0.65 | -
beta-Alanine dipeptidase | Anserine + H2O → beta-Alanine + N(pai)-Methyl-L-histidine | cytoplasm | 3.4.13.20 | maker_Scaffold_214-augustus-gene-0.284 | -
pantoate---beta-alanine ligase | beta-Alanine + ATP + (R)-Pantoate → AMP + 2 H+ + (R)-Pantothenate + Diphosphate | cytoplasm | 6.3.2.1 | maker_Scaffold_651-snap-gene-0.169 | -
Histidine dipeptidase | L-Carnosine + H2O → beta-Alanine + L-Histidine | chloroplast | 3.4.13.3 | maker_Scaffold_20-augustus-gene-0.58 | -
Propanoyl-CoA:(acceptor) 2,3-oxidoreductase | Flavin adenine dinucleotide oxidized + Propanoyl-CoA ⇌ Flavin adenine dinucleotide reduced + Propenoyl-CoA | mitochondrion | 1.3.99.3 | maker_Scaffold_149-augustus-gene-0.129 | -
dihydropyrimidine dehydrogenase (NADP+) | 5,6-dihydrouracil + Nicotinamide adenine dinucleotide phosphate ⇌ H+ + Nicotinamide adenine dinucleotide phosphate - reduced + Uracil | cytoplasm | 1.3.1.2 | maker_Scaffold_1105-augustus-gene-0.51 | -
dihydropyrimidinase | 5,6-dihydrouracil + H2O ⇌ N-Carbamoyl-beta-alanine | cytoplasm | 3.5.2.2 | maker_Scaffold_1280-augustus-gene-0.123 | -
beta-ureidopropionase | N-Carbamoyl-beta-alanine + H+ + H2O → beta-Alanine + CO2 + Ammonium | cytoplasm | 3.5.1.6 | maker_Scaffold_1288-snap-gene-0.24 or maker_Scaffold_2694-augustus-gene-0.11 | -

Genes: genemark_Scaffold_1312-abinit-gene-0.9, maker_Scaffold_609-augustus-gene-0.65, maker_Scaffold_369-snap-gene-0.129, maker_Scaffold_214-augustus-gene-0.284, maker_Scaffold_20-augustus-gene-0.58, maker_Scaffold_243-augustus-gene-0.221, maker_Scaffold_651-snap-gene-0.169, maker_Scaffold_149-augustus-gene-0.129, maker_Scaffold_65-snap-gene-0.312, maker_Scaffold_1288-snap-gene-0.24, maker_Scaffold_2694-augustus-gene-0.11, maker_Scaffold_1105-augustus-gene-0.51, maker_Scaffold_1280-augustus-gene-0.123